Reactions with no subsystem in Parabacteroides distasonis (part 1 of 2)
Subsystem of Parabacteroides_distasonis_MODEL (pavan-kumar-s/community_modelling), a genome-scale metabolic model of Parabacteroides distasonis. It holds 148 reactions and 166 genes.

1. protein-dithiol:NADP+ oxidoreductase, EC 1.8.1.8
   NADP + Protein dithiol <-> NADPH + H+ + Protein disulfide  (cytosol)
   Genes: Parabacteroides_distasonis.CDS.3264
   Rhea 18756; KEGG R03914; MetaNetX MNXR108523

2. FACOAL160(ISO), EC 6.2.1.3
   ATP + CoA + fa6 -> PPi + AMP + fa6coa  (cytosol)
   Genes: Parabacteroides_distasonis.CDS.3433 and Parabacteroides_distasonis.CDS.267 and Parabacteroides_distasonis.CDS.2590 and Parabacteroides_distasonis.CDS.2609 and Parabacteroides_distasonis.CDS.1568 and Parabacteroides_distasonis.CDS.1315
   MetaNetX MNXR134818

3. isohexadecanoyl-lipoteichoic acid synthesis (n=24), linked, unsubstituted, EC 2.7.8.12
   24 CDPglycerol + Diglucosyl-1,2 diisohexadecanoylglycerol <-> 24 CMP + 24 H+ + Isohexadecanoyllipoteichoic acid (n=24), linked, unsubstituted  (cytosol)
   Genes: Parabacteroides_distasonis.CDS.1008
   MetaNetX MNXR136293

4. isohexadecanoyl-lipoteichoic acid synthesis (n=24), linked, glucose substituted, EC 2.4.1.52
   24 UDP-glucose + Isohexadecanoyllipoteichoic acid (n=24), linked, unsubstituted <-> 24 UDP + Isohexadecanoyllipoteichoic acid (n=24), linked, glucose substituted  (cytosol)
   Genes: Parabacteroides_distasonis.CDS.2653
   MetaNetX MNXR136302

5. isohexadecanoyl-lipoteichoic acid synthesis (n=24), linked, N-acetylglucosamine substituted, EC 2.7.8.-
   24 UDP-N-acetylglucosamine + Isohexadecanoyllipoteichoic acid (n=24), linked, unsubstituted <-> 24 UDP + Isohexadecanoyllipoteichoic acid (n=24), linked, N-acetyl-D-glucosamine  (cytosol)
   Genes: Parabacteroides_distasonis.CDS.1099 and Parabacteroides_distasonis.CDS.4002
   MetaNetX MNXR136311

6. [Acyl-carrier-protein] acetyltransferase
   CoA + Myristoyl-ACP <-> Myristoyl-CoA + ACP  (cytosol)
   Genes: Parabacteroides_distasonis.CDS.30
   MetaNetX MNXR123649

7. stearyl-ACP:[acyl-carrier-protein] transferase, EC 2.3.1.3
   CoA + H+ + Octodecanoyl-ACP <-> strcoa + ACP  (cytosol)
   Genes: Parabacteroides_distasonis.CDS.30 or Parabacteroides_distasonis.CDS.1919
   MetaNetX MNXR134954

8. GramNegativeBiomass auto biomass
   0.0250106 Bactoprenyl diphosphate + 0.0250106 core oligosaccharide lipid A + 0.0145154 dGTP + 40.1102 ATP + 0.00280616 Sulfate + 0.211073 L-Threonine + 0.00280616 K+ + 0.00280616 Tetrahydrofolate + 0.00280616 Menaquinone 8 + 0.0311453 phosphatidylethanolamine dioctadecanoyl + 0.246697 L-Arginine + 0.219088 L-Glutamine + 0.179456 L-Serine + Protein biosynthesis + RNA transcription + 0.00280616 Ca2+ + 0.00280616 CoA + 0.184355 L-Proline + 0.00280616 NAD + 0.0311453 Phosphatidylglycerol dioctadecanoyl + 0.241799 L-Isoleucine + 0.0175275 dATP + 0.00280616 Heme + 0.135407 GTP + 0.219088 L-Glutamate + 0.200831 L-Asparagine + 0.00280616 Cu2+ + DNA replication + 0.375389 L-Leucine + 0.0311453 Stearoylcardiolipin (B. subtilis) + 0.00280616 Cl- + 0.00280616 Riboflavin + 0.00280616 fe3 + 0.00280616 FMN + 0.00280616 GSH + 0.00280616 2-Demethylmenaquinone 8 + 0.0145154 dCTP + 0.200831 L-Aspartate + 0.00280616 Spermidine + 0.120677 L-Tyrosine + 0.154519 L-Phenylalanine + 0.0841036 CTP + 0.352233 L-Valine + 0.00280616 Pyridoxal phosphate + 0.00280616 S-Adenosyl-L-methionine + 0.50987 Glycine + 0.00280616 Co2+ + 0.00280616 NADP + 0.00280616 5-Methyltetrahydrofolate + 35.5403 H2O + 0.00280616 Fe2+ + 0.0761465 L-Cysteine + 0.00280616 Putrescine + 0.00280616 BIOT + 0.00280616 Mn2+ + 0.00280616 Mg + 0.285438 L-Lysine + 0.00280616 Siroheme + 0.0792636 L-Histidine + 0.0250106 Peptidoglycan polymer (n subunits) + 0.00280616 TPP + 0.127801 L-Methionine + 0.00280616 FAD + 0.00280616 Calomide + 0.0472019 L-Tryptophan + 0.00280616 Ubiquinone-8 + 0.00280616 ACP + 0.0175275 TTP + 0.00280616 Zn2+ + 0.00280616 10-Formyltetrahydrofolate + 0.0908319 UTP + 0.427934 L-Alanine + 0.00280616 UDP-N-acetylglucosamine -> 40 H+ + Biomass + 0.00280616 apo-ACP + 0.484604 PPi + 39.9972 Phosphate + 40 ADP + 0.00280616 Cobinamide + 0.0250106 Peptidoglycan polymer (n-1 subunits) + 0.00280616 Dimethylbenzimidazole  (cytosol)

9. Peptidoglycan subunit synthesis
   Undecaprenyl-diphospho-N-acetylmuramoyl--N-acetylglucosamine-L-ala-D-glu-meso-2-6-diaminopimeloyl-D-ala-D-ala + Peptidoglycan polymer (n-1 subunits) <-> Bactoprenyl diphosphate + Peptidoglycan polymer (n subunits)  (cytosol)
   Genes: Parabacteroides_distasonis.CDS.721 and Parabacteroides_distasonis.CDS.584
   MetaNetX MNXR136199

10. DNA replication
   -> DNA replication  (cytosol)
   Genes: Parabacteroides_distasonis.CDS.528 or (Parabacteroides_distasonis.CDS.1938 and Parabacteroides_distasonis.CDS.2062 and Parabacteroides_distasonis.CDS.752 and Parabacteroides_distasonis.CDS.11 and Parabacteroides_distasonis.CDS.3515 and Parabacteroides_distasonis.CDS.3568 and Parabacteroides_distasonis.CDS.1810 and Parabacteroides_distasonis.CDS.362 and Parabacteroides_distasonis.CDS.2291 and Parabacteroides_distasonis.CDS.3065 and Parabacteroides_distasonis.CDS.778 and Parabacteroides_distasonis.CDS.1583 and Parabacteroides_distasonis.CDS.3467 and Parabacteroides_distasonis.CDS.4192 and Parabacteroides_distasonis.CDS.943 and Parabacteroides_distasonis.CDS.404 and Parabacteroides_distasonis.CDS.480) or (Parabacteroides_distasonis.CDS.1670 and Parabacteroides_distasonis.CDS.4110)
   MetaNetX MNXR137716

11. anteisoheptadecanoyl-Diacylglycerol kinase, EC 2.7.1.107
   ATP + 1,2-Dianteisoheptadecanoyl-sn-glycerol <-> ADP + 1,2-dianteisoheptadecanoyl-sn-glycerol 3-phosphate  (cytosol)
   Genes: Parabacteroides_distasonis.CDS.1775
   MetaNetX MNXR136250

12. anteisoheptadecanoyl-phosphatidate cytidylyltransferase, EC 2.7.7.41
   CTP + 1,2-dianteisoheptadecanoyl-sn-glycerol 3-phosphate -> PPi + H+ + CDP-1,2-dianteisoheptadecanoylglycerol  (cytosol)
   Genes: Parabacteroides_distasonis.CDS.1675
   MetaNetX MNXR136217

13. anteisoheptadecanoyl-CDPdiacylglycerol-serine O-phosphatidyltransferase, EC 2.7.8.8
   L-Serine + CDP-1,2-dianteisoheptadecanoylglycerol -> CMP + 2 H+ + Dianteisoheptadecanoylphosphatidylserine  (cytosol)
   Genes: Parabacteroides_distasonis.CDS.2398
   MetaNetX MNXR136223

14. anteisoheptadecanoyl-phosphatidylserine decarboxylase, EC 4.1.1.65
   2 H+ + Dianteisoheptadecanoylphosphatidylserine -> CO2 + Dianteisoheptadecanoylphosphatidylethanolamine  (cytosol)
   Genes: Parabacteroides_distasonis.CDS.2399
   MetaNetX MNXR136229

15. Gly-Phe aminopeptidase, EC 3.4.11.2
   H2O + Gly-Phe <-> Glycine + L-Phenylalanine  (cytosol)
   Genes: (Parabacteroides_distasonis.CDS.2131 and Parabacteroides_distasonis.CDS.2983) or Parabacteroides_distasonis.CDS.36 or Parabacteroides_distasonis.CDS.619 or Parabacteroides_distasonis.CDS.36
   MetaNetX MNXR100357

16. aminopeptidase, EC 3.4.13.18
   H2O + L-alanylglycine <-> Glycine + L-Alanine  (cytosol)
   Genes: (Parabacteroides_distasonis.CDS.2131 and Parabacteroides_distasonis.CDS.2983) or Parabacteroides_distasonis.CDS.36 or Parabacteroides_distasonis.CDS.619 or Parabacteroides_distasonis.CDS.36
   Rhea 36468; MetaNetX MNXR123346

17. Gly-Try aminopeptidase, EC 3.4.11.2
   H2O + Gly-Tyr <-> Glycine + L-Tyrosine  (cytosol)
   Genes: (Parabacteroides_distasonis.CDS.2131 and Parabacteroides_distasonis.CDS.2983) or Parabacteroides_distasonis.CDS.36 or Parabacteroides_distasonis.CDS.619 or Parabacteroides_distasonis.CDS.36
   MetaNetX MNXR129847

18. aminopeptidase, EC 3.4.13.18
   H2O + Gly-Gln <-> Glycine + L-Glutamine  (cytosol)
   Genes: (Parabacteroides_distasonis.CDS.2131 and Parabacteroides_distasonis.CDS.2983) or Parabacteroides_distasonis.CDS.36 or Parabacteroides_distasonis.CDS.619 or Parabacteroides_distasonis.CDS.36
   Rhea 37316; MetaNetX MNXR123351

19. Gly-Cys aminopeptidase, EC 3.4.11.2
   H2O + Gly-Cys <-> Glycine + L-Cysteine  (cytosol)
   Genes: (Parabacteroides_distasonis.CDS.2131 and Parabacteroides_distasonis.CDS.2983) or Parabacteroides_distasonis.CDS.36 or Parabacteroides_distasonis.CDS.619 or Parabacteroides_distasonis.CDS.36
   MetaNetX MNXR137157

20. Gly-Leu aminopeptidase, EC 3.4.11.2
   H2O + Gly-Leu <-> Glycine + L-Leucine  (cytosol)
   Genes: (Parabacteroides_distasonis.CDS.2131 and Parabacteroides_distasonis.CDS.2983) or Parabacteroides_distasonis.CDS.36 or Parabacteroides_distasonis.CDS.619 or Parabacteroides_distasonis.CDS.36
   MetaNetX MNXR100349

21. aminopeptidase, EC 3.4.13.18
   H2O + Gly-Met <-> Glycine + L-Methionine  (cytosol)
   Genes: (Parabacteroides_distasonis.CDS.2131 and Parabacteroides_distasonis.CDS.2983) or Parabacteroides_distasonis.CDS.36 or Parabacteroides_distasonis.CDS.619 or Parabacteroides_distasonis.CDS.36
   Rhea 37324; MetaNetX MNXR123343

22. methionyl aminopeptidase
   H2O + gly-asn-L <-> Glycine + L-Asparagine  (cytosol)
   Genes: (Parabacteroides_distasonis.CDS.2131 and Parabacteroides_distasonis.CDS.2983) or Parabacteroides_distasonis.CDS.36 or Parabacteroides_distasonis.CDS.619 or Parabacteroides_distasonis.CDS.36
   MetaNetX MNXR137145

23. methionyl aminopeptidase
   H2O + H+ + met-L-ala-L <-> L-Alanine + L-Methionine  (cytosol)
   Genes: (Parabacteroides_distasonis.CDS.2131 and Parabacteroides_distasonis.CDS.2983) or Parabacteroides_distasonis.CDS.36 or Parabacteroides_distasonis.CDS.619 or Parabacteroides_distasonis.CDS.36
   MetaNetX MNXR137141

24. methionyl aminopeptidase
   H2O + ala-L-Thr-L <-> L-Alanine + L-Threonine  (cytosol)
   Genes: (Parabacteroides_distasonis.CDS.2131 and Parabacteroides_distasonis.CDS.2983) or Parabacteroides_distasonis.CDS.36 or Parabacteroides_distasonis.CDS.619 or Parabacteroides_distasonis.CDS.36
   MetaNetX MNXR137144

25. aminopeptidase, EC 3.4.13.18
   H2O + Ala-Gln <-> L-Alanine + L-Glutamine  (cytosol)
   Genes: (Parabacteroides_distasonis.CDS.2131 and Parabacteroides_distasonis.CDS.2983) or Parabacteroides_distasonis.CDS.36 or Parabacteroides_distasonis.CDS.619 or Parabacteroides_distasonis.CDS.36
   Rhea 37276; MetaNetX MNXR123345

26. methionyl aminopeptidase
   H2O + ala-L-glu-L <-> L-Glutamate + L-Alanine  (cytosol)
   Genes: (Parabacteroides_distasonis.CDS.2131 and Parabacteroides_distasonis.CDS.2983) or Parabacteroides_distasonis.CDS.36 or Parabacteroides_distasonis.CDS.619 or Parabacteroides_distasonis.CDS.36
   MetaNetX MNXR137143

27. 10-Formyltetrahydrofolate:L-glutamate ligase (ADP-forming), EC 6.3.2.12, 6.3.2.17
   ATP + L-Glutamate + 10-Formyltetrahydrofolate -> ADP + Phosphate + H+ + 10-Formyl-THF-L-glutamate  (cytosol)
   Genes: Parabacteroides_distasonis.CDS.433
   KEGG R01654; MetaNetX MNXR141897, MNXR139056

28. aminopeptidase, EC 3.4.13.18
   H2O + ala-L-asp-L <-> L-Alanine + L-Aspartate  (cytosol)
   Genes: (Parabacteroides_distasonis.CDS.2131 and Parabacteroides_distasonis.CDS.2983) or Parabacteroides_distasonis.CDS.36 or Parabacteroides_distasonis.CDS.619 or Parabacteroides_distasonis.CDS.36
   Rhea 37268; MetaNetX MNXR123344

29. aminopeptidase, EC 3.4.13.18
   H2O + Ala-His <-> L-Alanine + L-Histidine  (cytosol)
   Genes: (Parabacteroides_distasonis.CDS.2131 and Parabacteroides_distasonis.CDS.2983) or Parabacteroides_distasonis.CDS.36 or Parabacteroides_distasonis.CDS.619 or Parabacteroides_distasonis.CDS.36
   Rhea 37284; MetaNetX MNXR142490, MNXR123347

30. 6-methyl-trans-oct-2-enoyl-ACP:NAD+ oxidoreductase (A-specific), EC 1.3.1.0
   NADH + H+ + 6-methyl-trans-oct-2-enoyl-ACP -> NAD + 6-methyl-octanoyl-ACP  (cytosol)
   Genes: Parabacteroides_distasonis.CDS.3689
   MetaNetX MNXR134931

31. 12-methyl-trans-tetra-dec-2-enoyl-ACP:NAD+ oxidoreductase (A-specific), EC 1.3.1.0
   NADH + H+ + 12-methyl-trans-tetra-dec-2-enoyl-ACP -> NAD + 12-methyl-tetra-decanoyl-ACP  (cytosol)
   Genes: Parabacteroides_distasonis.CDS.3689
   MetaNetX MNXR134934

32. 13-methyl-3-oxo-tetra-decanoyl-ACP:NADP+ oxidoreductase, EC 1.1.1.0
   NADPH + H+ + 13-methyl-3-oxo-tetra-decanoyl-ACP <-> NADP + 13-methyl-3-hydroxy-tetra-decanoyl-ACP  (cytosol)
   Genes: Parabacteroides_distasonis.CDS.4006
   MetaNetX MNXR134898

33. 8-methyl-3-oxo-nonanoyl-ACP:NADP+ oxidoreductase, EC 1.1.1.0
   NADPH + H+ + 8-methyl-3-oxo-nonanoyl-ACP <-> NADP + 8-methyl-3-hydroxy-nonanoyl-ACP  (cytosol)
   Genes: Parabacteroides_distasonis.CDS.4006
   MetaNetX MNXR134915

34. NAD kinase (dTTP), EC 2.7.1.23
   NAD + TTP -> NADP + H+ + dTDP  (cytosol)
   Genes: Parabacteroides_distasonis.CDS.1233
   MetaNetX MNXR142368

35. methionyl aminopeptidase
   H2O + gly-pro-L -> Glycine + L-Proline  (cytosol)
   Genes: (Parabacteroides_distasonis.CDS.2131 and Parabacteroides_distasonis.CDS.2983) or Parabacteroides_distasonis.CDS.36 or Parabacteroides_distasonis.CDS.619 or Parabacteroides_distasonis.CDS.36
   MetaNetX MNXR137142

36. FACOAL150(anteiso), EC 6.2.1.3
   ATP + CoA + fa4 -> PPi + AMP + fa4coa  (cytosol)
   Genes: Parabacteroides_distasonis.CDS.3433 and Parabacteroides_distasonis.CDS.267 and Parabacteroides_distasonis.CDS.2590 and Parabacteroides_distasonis.CDS.2609 and Parabacteroides_distasonis.CDS.1568 and Parabacteroides_distasonis.CDS.1315
   MetaNetX MNXR134816

37. isopentadecanoyl-Diacylglycerol kinase, EC 2.7.1.107
   ATP + 1,2-Diisopentadecanoyl-sn-glycerol <-> ADP + 1,2-diisopentadecanoyl-sn-glycerol 3-phosphate  (cytosol)
   Genes: Parabacteroides_distasonis.CDS.1775
   MetaNetX MNXR136252

38. isopentadecanoyl-phosphatidate cytidylyltransferase, EC 2.7.7.41
   CTP + 1,2-diisopentadecanoyl-sn-glycerol 3-phosphate -> PPi + H+ + CDP-1,2-diisopentadecanoylglycerol  (cytosol)
   Genes: Parabacteroides_distasonis.CDS.1675
   MetaNetX MNXR136219

39. isopentadecanoyl-CDPdiacylglycerol-serine O-phosphatidyltransferase, EC 2.7.8.8
   L-Serine + CDP-1,2-diisopentadecanoylglycerol -> CMP + 2 H+ + Diisopentadecanoylphosphatidylserine  (cytosol)
   Genes: Parabacteroides_distasonis.CDS.2398
   MetaNetX MNXR136225

40. isopentadecanoyl-phosphatidylserine decarboxylase, EC 4.1.1.65
   2 H+ + Diisopentadecanoylphosphatidylserine -> CO2 + Diisopentadecanoylphosphatidylethanolamine  (cytosol)
   Genes: Parabacteroides_distasonis.CDS.2399
   MetaNetX MNXR136231

41. 8-methyl-trans-dec-2-enoyl-ACP:NAD+ oxidoreductase (A-specific), EC 1.3.1.0
   NADH + H+ + 8-methyl-trans-dec-2-enoyl-ACP -> NAD + 8-methyl-decanoyl-ACP  (cytosol)
   Genes: Parabacteroides_distasonis.CDS.3689
   MetaNetX MNXR134932

42. 14-methyl-trans-pentadec-2-enoyl-ACP:NAD+ oxidoreductase (A-specific), EC 1.3.1.0
   NADH + H+ + 14-methyl-trans-pentadec-2-enoyl-ACP -> NAD + 14-methyl-pentadecanoyl-ACP  (cytosol)
   Genes: Parabacteroides_distasonis.CDS.3689
   MetaNetX MNXR134947

43. 4-methyl-3-oxo-pentanoyl-ACP:NADP+ oxidoreductase, EC 1.1.1.0
   NADPH + H+ + 4-methyl-3-oxo-pentanoyl-ACP <-> NADP + 4-methyl-3-hydroxy-pentanoyl-ACP  (cytosol)
   Genes: Parabacteroides_distasonis.CDS.4006
   MetaNetX MNXR134907

44. 13-methyl-trans-tetra-dec-2-enoyl-ACP:NAD+ oxidoreductase (A-specific), EC 1.3.1.0
   NADH + H+ + 13-methyl-trans-tetra-dec-2-enoyl-ACP -> NAD + 13-methyl-tetra-decanoyl-ACP  (cytosol)
   Genes: Parabacteroides_distasonis.CDS.3689
   MetaNetX MNXR134940

45. 10-methyl-3-oxo-undecanoyl-ACP:NADP+ oxidoreductase, EC 1.1.1.0
   NADPH + H+ + 10-methyl-3-oxo-undecanoyl-ACP <-> NADP + 10-methyl-3-hydroxy-undecanoyl-ACP  (cytosol)
   Genes: Parabacteroides_distasonis.CDS.4006
   MetaNetX MNXR134919

46. 5-methyl-3-oxo-hexanoyl-ACP:NADP+ oxidoreductase, EC 1.1.1.0
   NADPH + H+ + 5-methyl-3-oxo-hexanoyl-ACP <-> NADP + 5-methyl-3-hydroxy-hexanoyl-ACP  (cytosol)
   Genes: Parabacteroides_distasonis.CDS.4006
   MetaNetX MNXR134882

47. 5-methyl-3-hydroxy-hexanoyl-ACP hydro-lyase, EC 4.2.1.0
   5-methyl-3-hydroxy-hexanoyl-ACP <-> H2O + 5-methyl-trans-hex-2-enoyl-ACP  (cytosol)
   Genes: Parabacteroides_distasonis.CDS.1959
   MetaNetX MNXR134883

48. 5-methyl-trans-hex-2-enoyl-ACP:NAD+ oxidoreductase (A-specific), EC 1.3.1.0
   NADH + H+ + 5-methyl-trans-hex-2-enoyl-ACP -> NAD + 5-methyl-hexanoyl-ACP  (cytosol)
   Genes: Parabacteroides_distasonis.CDS.3689
   MetaNetX MNXR134936

49. isoheptadecanoyl-lipoteichoic acid synthesis (n=24), linked, unsubstituted, EC 2.7.8.12
   24 CDPglycerol + Diglucosyl-1,2 diisoheptadecanoylglycerol <-> 24 CMP + 24 H+ + Isoheptadecanoyllipoteichoic acid (n=24), linked, unsubstituted  (cytosol)
   Genes: Parabacteroides_distasonis.CDS.1008
   MetaNetX MNXR136288

50. Acetyl-CoA:carbon-dioxide ligase (ADP-forming), EC 6.4.1.2
   Acetyl-CoA + Carboxybiotin-carboxyl-carrier protein -> Malonyl-CoA + Holo-[carboxylase]  (cytosol)
   Genes: Parabacteroides_distasonis.CDS.312 and Parabacteroides_distasonis.CDS.1541 and Parabacteroides_distasonis.CDS.3651
   Rhea 54731; KEGG R04386; MetaNetX MNXR95220

51. 10-methyl-trans-undec-2-enoyl-ACP:NAD+ oxidoreductase (A-specific), EC 1.3.1.0
   NADH + H+ + 10-methyl-trans-undec-2-enoyl-ACP -> NAD + 10-methyl-undecanoyl-ACP  (cytosol)
   Genes: Parabacteroides_distasonis.CDS.3689
   MetaNetX MNXR134945

52. 6-methyl-trans-hept-2-enoyl-ACP:NAD+ oxidoreductase (A-specific), EC 1.3.1.0
   NADH + H+ + 6-methyl-trans-hept-2-enoyl-ACP -> NAD + 6-methyl-heptanoyl-ACP  (cytosol)
   Genes: Parabacteroides_distasonis.CDS.3689
   MetaNetX MNXR134943

53. stearoyl-lipoteichoic acid synthesis (n=24), linked, unsubstituted, EC 2.7.8.12
   24 CDPglycerol + Diglucosyl-1,2 distearoylglycerol <-> 24 CMP + 24 H+ + Stearoyllipoteichoic acid (n=24), linked, unsubstituted  (cytosol)
   Genes: Parabacteroides_distasonis.CDS.1008
   MetaNetX MNXR136287

54. stearoyl-lipoteichoic acid synthesis (n=24), linked, N-acetylglucosamine substituted, EC 2.7.8.-
   24 UDP-N-acetylglucosamine + Stearoyllipoteichoic acid (n=24), linked, unsubstituted <-> 24 UDP + Stearoyllipoteichoic acid (n=24), linked, N-acetyl-D-glucosamine  (cytosol)
   Genes: Parabacteroides_distasonis.CDS.1099 and Parabacteroides_distasonis.CDS.4002
   MetaNetX MNXR136305

55. stearoyl-lipoteichoic acid synthesis (n=24), linked, glucose substituted, EC 2.4.1.52
   24 UDP-glucose + Stearoyllipoteichoic acid (n=24), linked, unsubstituted <-> 24 UDP + Stearoyllipoteichoic acid (n=24), linked, glucose substituted  (cytosol)
   Genes: Parabacteroides_distasonis.CDS.2653
   MetaNetX MNXR136296

56. Isomaltose 6-alpha-D-glucanohydrolase, EC 3.2.1.10
   H2O + Brachiose -> 2 D-Glucose  (cytosol)
   Genes: Parabacteroides_distasonis.CDS.582
   MetaNetX MNXR101625

57. RNA transcription
   -> RNA transcription  (cytosol)
   Genes: Parabacteroides_distasonis.CDS.2667 and Parabacteroides_distasonis.CDS.2038 and Parabacteroides_distasonis.CDS.2037 and Parabacteroides_distasonis.CDS.2125 and Parabacteroides_distasonis.CDS.3407 and Parabacteroides_distasonis.CDS.3570 and Parabacteroides_distasonis.CDS.4136 and Parabacteroides_distasonis.CDS.2878 and Parabacteroides_distasonis.CDS.3532
   MetaNetX MNXR137717

58. 7-methyl-3-oxo-octanoyl-ACP:NADP+ oxidoreductase, EC 1.1.1.0
   NADPH + H+ + 7-methyl-3-oxo-octanoyl-ACP <-> NADP + 7-methyl-3-hydroxy-octanoyl-ACP  (cytosol)
   Genes: Parabacteroides_distasonis.CDS.4006
   MetaNetX MNXR134886

59. 7-methyl-3-hydroxy-octanoyl-ACP hydro-lyase, EC 4.2.1.0
   7-methyl-3-hydroxy-octanoyl-ACP <-> H2O + 7-methyl-trans-oct-2-enoyl-ACP  (cytosol)
   Genes: Parabacteroides_distasonis.CDS.1959
   MetaNetX MNXR134887

60. 7-methyl-trans-oct-2-enoyl-ACP:NAD+ oxidoreductase (A-specific), EC 1.3.1.0
   NADH + H+ + 7-methyl-trans-oct-2-enoyl-ACP -> NAD + 7-methyl-octanoyl-ACP  (cytosol)
   Genes: Parabacteroides_distasonis.CDS.3689
   MetaNetX MNXR134937

61. aldehyde dehydrogenase (aminoacetaldehyde, NAD)
   H2O + NAD + Aminoacetaldehyde -> NADH + Glycine + 2 H+  (cytosol)
   Genes: Parabacteroides_distasonis.CDS.335
   Rhea 16186; MetaNetX MNXR95752

62. aminopeptidase, EC 3.4.13.18
   H2O + Ala-Leu -> L-Alanine + L-Leucine  (cytosol)
   Genes: (Parabacteroides_distasonis.CDS.2131 and Parabacteroides_distasonis.CDS.2983) or Parabacteroides_distasonis.CDS.36 or Parabacteroides_distasonis.CDS.619 or Parabacteroides_distasonis.CDS.36
   Rhea 37292; MetaNetX MNXR123348

63. isotetradecanoyl-lipoteichoic acid synthesis (n=24), linked, unsubstituted, EC 2.7.8.12
   24 CDPglycerol + Diglucosyl-1,2 diisotetradecanoylglycerol <-> 24 CMP + 24 H+ + Isotetradecanoyllipoteichoic acid (n=24), linked, unsubstituted  (cytosol)
   Genes: Parabacteroides_distasonis.CDS.1008
   MetaNetX MNXR136290

64. isotetradecanoyl-lipoteichoic acid synthesis (n=24), linked, glucose substituted, EC 2.4.1.52
   24 UDP-glucose + Isotetradecanoyllipoteichoic acid (n=24), linked, unsubstituted <-> 24 UDP + Isotetradecanoyllipoteichoic acid (n=24), linked, glucose substituted  (cytosol)
   Genes: Parabacteroides_distasonis.CDS.2653
   MetaNetX MNXR136299

65. isotetradecanoyl-lipoteichoic acid synthesis (n=24), linked, N-acetylglucosamine substituted, EC 2.7.8.-
   24 UDP-N-acetylglucosamine + Isotetradecanoyllipoteichoic acid (n=24), linked, unsubstituted <-> 24 UDP + Isotetradecanoyllipoteichoic acid (n=24), linked, N-acetyl-D-glucosamine  (cytosol)
   Genes: Parabacteroides_distasonis.CDS.1099 and Parabacteroides_distasonis.CDS.4002
   MetaNetX MNXR136308

66. FACOAL170(anteiso), EC 6.2.1.3
   ATP + CoA + fa12 -> PPi + AMP + fa12coa  (cytosol)
   Genes: Parabacteroides_distasonis.CDS.3433 and Parabacteroides_distasonis.CDS.267 and Parabacteroides_distasonis.CDS.2590 and Parabacteroides_distasonis.CDS.2609 and Parabacteroides_distasonis.CDS.1568 and Parabacteroides_distasonis.CDS.1315
   MetaNetX MNXR134819

67. Protein biosynthesis
   -> Protein biosynthesis  (cytosol)
   Genes: (Parabacteroides_distasonis.CDS.2156 and Parabacteroides_distasonis.CDS.1400 and Parabacteroides_distasonis.CDS.2124 and Parabacteroides_distasonis.CDS.2138 and Parabacteroides_distasonis.CDS.554 and Parabacteroides_distasonis.CDS.2128 and Parabacteroides_distasonis.CDS.2143 and Parabacteroides_distasonis.CDS.2151 and Parabacteroides_distasonis.CDS.3142 and Parabacteroides_distasonis.CDS.2134 and Parabacteroides_distasonis.CDS.900 and Parabacteroides_distasonis.CDS.1067 and Parabacteroides_distasonis.CDS.2133 and Parabacteroides_distasonis.CDS.3564 and Parabacteroides_distasonis.CDS.2146 and Parabacteroides_distasonis.CDS.2222 and Parabacteroides_distasonis.CDS.1588 and Parabacteroides_distasonis.CDS.1303 and Parabacteroides_distasonis.CDS.2678 and Parabacteroides_distasonis.CDS.2129 and Parabacteroides_distasonis.CDS.82 and Parabacteroides_distasonis.CDS.50 and Parabacteroides_distasonis.CDS.2040 and Parabacteroides_distasonis.CDS.3262 and Parabacteroides_distasonis.CDS.2607 and Parabacteroides_distasonis.CDS.2147 and Parabacteroides_distasonis.CDS.315 and Parabacteroides_distasonis.CDS.2136 and Parabacteroides_distasonis.CDS.2881 and Parabacteroides_distasonis.CDS.2148 and Parabacteroides_distasonis.CDS.1586 and Parabacteroides_distasonis.CDS.3272 and Parabacteroides_distasonis.CDS.4020 and Parabacteroides_distasonis.CDS.2150 and Parabacteroides_distasonis.CDS.2629 and Parabacteroides_distasonis.CDS.3343 and Parabacteroides_distasonis.CDS.2515 and Parabacteroides_distasonis.CDS.2149 and Parabacteroides_distasonis.CDS.2374 and Parabacteroides_distasonis.CDS.3514 and Parabacteroides_distasonis.CDS.2135 and Parabacteroides_distasonis.CDS.2142 and Parabacteroides_distasonis.CDS.2059 and Parabacteroides_distasonis.CDS.3607 and Parabacteroides_distasonis.CDS.2155 and Parabacteroides_distasonis.CDS.2152 and Parabacteroides_distasonis.CDS.2140 and Parabacteroides_distasonis.CDS.2108 and Parabacteroides_distasonis.CDS.4021 and Parabacteroides_distasonis.CDS.2153 and Parabacteroides_distasonis.CDS.2041 and Parabacteroides_distasonis.CDS.2820 and Parabacteroides_distasonis.CDS.2137 and Parabacteroides_distasonis.CDS.318 and Parabacteroides_distasonis.CDS.401 and Parabacteroides_distasonis.CDS.317 and Parabacteroides_distasonis.CDS.2141 and Parabacteroides_distasonis.CDS.2127 and Parabacteroides_distasonis.CDS.3563 and Parabacteroides_distasonis.CDS.3465 and Parabacteroides_distasonis.CDS.3565 and Parabacteroides_distasonis.CDS.2126 and Parabacteroides_distasonis.CDS.2139 and Parabacteroides_distasonis.CDS.402 and Parabacteroides_distasonis.CDS.2144 and Parabacteroides_distasonis.CDS.1767 and Parabacteroides_distasonis.CDS.2048 and Parabacteroides_distasonis.CDS.1587 and Parabacteroides_distasonis.CDS.2145) or Parabacteroides_distasonis.CDS.1064 or Parabacteroides_distasonis.CDS.4047 or Parabacteroides_distasonis.CDS.2042 or Parabacteroides_distasonis.CDS.2039
   MetaNetX MNXR137715